One subsystem of workspaceFinalTests12thSep (franciscozorrilla/Chalmers-iGEM2018), a genome-scale metabolic model of an organism or community that the file does not name: 2 reactions.

1. Myrosinase formation
   26 Ala-tRNA(Ala) + 20 Arg-tRNA(Arg) + 31 Asn-tRNA(Asn) + 36 Asp-tRNA(Asp) + 2107 ATP + 11 Cys-tRNA(Cys) + 13 Gln-tRNA(Gln) + 24 Glu-tRNA(Glu) + 39 Gly-tRNA(Gly) + 2107 H2O + 15 His-tRNA(His) + 28 Ile-tRNA(Ile) + 44 Leu-tRNA(Leu) + 35 Lys-tRNA(Lys) + 10 Met-tRNA(Met) + 30 Phe-tRNA(Phe) + 28 Pro-tRNA(Pro) + 35 Ser-tRNA(Ser) + 31 Thr-tRNA(Thr) + 11 Trp-tRNA(Trp) + 36 Tyr-tRNA(Tyr) + 24 Val-tRNA(Val) -> 2107 ADP + 2107 H+ + 2107 phosphate + 26 tRNA(Ala) + 20 tRNA(Arg) + 31 tRNA(Asn) + 36 tRNA(Asp) + 11 tRNA(Cys) + 13 tRNA(Gln) + 24 tRNA(Glu) + 39 tRNA(Gly) + 15 tRNA(His) + 28 tRNA(Ile) + 44 tRNA(Leu) + 35 tRNA(Lys) + 10 tRNA(Met) + 30 tRNA(Phe) + 28 tRNA(Pro) + 35 tRNA(Ser) + 31 tRNA(Thr) + 11 tRNA(Trp) + 36 tRNA(Tyr) + 24 tRNA(Val) + Myrosinase  (system)

Boundary reactions, system, leaves the system: Myrosinase.

Subsystem: Myrosinase